Sialic Acid Metabolism in Neisseria gonorrhoeae FA 1090
Subsystem of Neisseria gonorrhoeae FA 1090 SEED model (ModelSEED/ProjectNotebooks), a genome-scale metabolic model of Neisseria gonorrhoeae FA 1090. It holds 3 reactions and 2 genes.

- Acetyl-CoA + D-Glucosamine1-phosphate -> CoA + H+ + N-Acetyl-D-glucosamine1-phosphate in the cytosol. Acetyl-CoA:D-glucosamine-1-phosphate N-acetyltransferase (EC 2.3.1.157), encoded by peg.1984.
- UTP + N-Acetyl-D-glucosamine1-phosphate <-> PPi + UDP-N-acetylglucosamine in the cytosol. UTP:N-acetyl-alpha-D-glucosamine-1-phosphate uridylyltransferase (EC 2.7.7.23), encoded by peg.1984.
- D-Glucosamine1-phosphate <-> D-Glucosamine phosphate in the cytosol. D-Glucosamine 1-phosphate 1,6-phosphomutase (EC 5.4.2.10), encoded by peg.1205.